One subsystem of EMBL GEMs Cutibacterium avidum 44067, a genome-scale metabolic model of Cutibacterium avidum 44067: 5 reactions and 4 genes.
The model file names no subsystems; reactions are grouped by the subsystem or pathway that their identifiers have in BiGG, VMH, KEGG or MetaCyc, so a group may be only a fragment of its pathway.

- Acetate + ATP + Coenzyme A => Acetyl-CoA + AMP + Diphosphate in the cytosol. Acetyl-CoA synthetase (EC 6.2.1.1), encoded by acs [WP_080634303_1].
- Acetate + Succinyl-CoA <=> Acetyl-CoA + Succinate in the cytosol. Succinyl-CoA:acetate CoA transferase (EC 2.8.3.18), encoded by PALO_RS00715 [WP_015582040_1].
- Acetol + H+ + Nicotinamide adenine dinucleotide phosphate - reduced => (S)-Propane-1,2-diol + Nicotinamide adenine dinucleotide phosphate in the cytosol. Aldose reductase (acetol), no gene assigned.
- H+ + Oxaloacetate => CO2 + Pyruvate in the cytosol. Oxaloacetate decarboxylase (EC 4.1.1.3), encoded by PALO_RS00940 [WP_004809245_1].
- Coenzyme A + 2 Flavodoxin semi oxidized + Pyruvate => Acetyl-CoA + CO2 + 2 Flavodoxin reduced + H+ in the cytosol. Pyruvate synthase, encoded by nifJ [WP_015583427_1].

Genes: acs, PALO_RS00940, nifJ, PALO_RS00715

Subsystem: Pyruvate metabolism